Pentose phosphate pathway in an organism or community that the file does not name
Subsystem of 699037.5.PATRIC.KEGGprot.bhi (csbl/cdifficile_diet_interactions), a genome-scale metabolic model of an organism or community that the file does not name. It holds 16 reactions and 35 genes.
The model file names no subsystems; reactions are grouped by the subsystem or pathway that their identifiers have in BiGG, VMH, KEGG or MetaCyc, so a group may be only a fragment of its pathway.
Identifiers like cdf:CD630_27800 are KEGG genes, often of other species, which seem to stand in for this genome's matching genes.

1. Phosphoglucomutase (rxn34262_c), EC 5.4.2.2, 5.4.2.7
   Ribose 1-phosphate ⇌ alpha-D-Ribose 5-phosphate  (cytosol)
   Genes: cdf:CD630_27800 or cdc:CD196_1083 or salx:SALLE_v1c03860 or cdf:CD630_15770

2. Transketolase (rxn34273_c), EC 2.2.1.1
   D-Xylulose5-phosphate + alpha-D-Ribose 5-phosphate ⇌ Glyceraldehyde3-phosphate + Sedoheptulose7-phosphate  (cytosol)
   Genes: apv:Apar_0129 or cdf:CD630_34590 or cdf:CD630_23210 or cdf:CD630_34600 or rfa:A3L23_04943 or cdf:CD630_23220

3. D-Fructose 6-phosphate:D-glyceraldehyde-3-phosphate glycolaldehyde transferase (rxn27536_c), EC 2.2.1.1
   D-Xylulose5-phosphate + D-Erythrose4-phosphate ⇌ 6-O-phosphonato-beta-D-fructofuranose + Glyceraldehyde3-phosphate  (cytosol)
   Genes: apv:Apar_0129 or cdf:CD630_34590 or cdf:CD630_23210 or cdf:CD630_34600 or rfa:A3L23_04943 or cdf:CD630_23220

4. Transaldolase (rxn33318_c), EC 2.2.1.2
   Glyceraldehyde3-phosphate + Sedoheptulose7-phosphate ⇌ D-fructose-6-phosphate + D-Erythrose4-phosphate  (cytosol)
   Genes: jeh:EJN90_09355 or pbq:C3V37_00130 or cdf:CD630_23290

5. 2-Dehydro-3-Deoxy-D-Gluconate-6-Phosphate D-Glyceraldehyde-3-Phosphate-Lyase (rxn03884_c), EC 4.1.2.-, 4.1.2.14
   2-Keto-3-deoxy-6-phosphogluconate ⇌ Pyruvate + Glyceraldehyde3-phosphate  (cytosol)
   Genes: cdc:CD196_3441 or str:Sterm_0677

6. 2-Deoxy-D-Ribose-5-Phosphate Acetaldehyde-Lyase (D-Glyceraldehyde-3-Phosphate-Forming) (rxn00784_c), EC 4.1.2.4
   deoxyribose-5-phosphate ⇌ Acetaldehyde + Glyceraldehyde3-phosphate  (cytosol)
   Genes: cdf:CD630_15020

7. D-Arabino-Hex-3-Ulose-6-Phosphate Isomerase (rxn16622_c), EC 5.3.1.27
   D-arabino-6-Phospho-hex-3-ulose ⇌ 6-O-phosphonato-beta-D-fructofuranose  (cytosol)
   Genes: exm:U719_13050 or ast:Asulf_00165 or mfv:Mfer_1158 or mthr:MSTHT_0838

8. 2-Deoxy-D-ribose 1-phosphate 1,5-phosphomutase (rxn01986_c), EC 5.4.2.7
   deoxyribose-1-phosphate ⇌ deoxyribose-5-phosphate  (cytosol)
   Genes: cdc:CD196_1083

9. Deoxyribokinase (rxn01987_c), EC 2.7.1.15
   ADP + H+ + deoxyribose-5-phosphate ⇌ Thyminose + ATP  (cytosol)
   Genes: mbj:KQ51_01759 or pvl:AOB99_08105 or cdc:CD196_0315

10. ATP:(R)-glycerate 2-phosphotransferase (rxn27876_c), EC 2.7.1.-, 2.7.1.165, 2.7.1.31
   ATP + Glycerate ⇌ ADP + H+ + 2-Phospho-D-glycerate  (cytosol)
   Genes: caer:CSV91_07250 or cdc:CD196_2876

11. Ribokinase (rxn33469_c), EC 2.7.1.15
   ATP + D-Ribose ⇌ ADP + H+ + ribose-5-phosphate  (cytosol)
   Genes: mbj:KQ51_01759 or pvl:AOB99_08105 or cdc:CD196_0315

12. 5-phosphoribose isomerase (rxn38284_c), EC 5.3.1.6
   ribose-5-phosphate ⇌ D-Ribulose5-phosphate  (cytosol)
   Genes: cdf:CD630_23200 or cdf:CD630_34800 or hor:Hore_17930

13. Erythrose-4-Phosphate Epimerase (rxn28146_c), EC 5.1.3.1
   D-Ribulose5-phosphate ⇌ D-Xylulose5-phosphate  (cytosol)
   Genes: ciu:G4D55_19145 or cdf:CD630_25750 or cdf:CD630_23190

14. Phosphogluconate Dehydrogenase (Decarboxylating) (rxn38009_c), EC 1.1.1.351, 1.1.1.44
   6-Phospho-D-gluconate + NADP ⇌ NADPH + CO2 + D-Ribulose5-phosphate  (cytosol)
   Genes: snu:SPNA45_01674 or mkr:MKOR_00050

15. 5-phosphoribose pyrophosphorylase (rxn38273_c), EC 2.7.6.1
   ATP + ribose-5-phosphate ⇌ AMP + H+ + PRPP  (cytosol)
   Genes: cdf:CD630_35140

16. ATP:2-dehydro-3-deoxy-D-gluconate 6-phosphotransferase (rxn15220_c), EC 2.7.1.45
   ATP + 2-keto-3-deoxygluconate ⇌ 2-Dehydro-3-deoxy-D-galactonate 6-phosphate + ADP + H+  (cytosol)
   Genes: cdc:CD196_3453

Genes: apv:Apar_0129, cdf:CD630_34590, cdf:CD630_23210, cdf:CD630_34600, rfa:A3L23_04943, cdf:CD630_23220, ciu:G4D55_19145, cdf:CD630_25750, cdf:CD630_23190, jeh:EJN90_09355, pbq:C3V37_00130, cdf:CD630_23290, cdf:CD630_27800, cdc:CD196_1083, salx:SALLE_v1c03860, cdf:CD630_15770, caer:CSV91_07250, cdc:CD196_2876, cdc:CD196_3441, str:Sterm_0677, exm:U719_13050, ast:Asulf_00165, mfv:Mfer_1158, mthr:MSTHT_0838, cdf:CD630_15020, mbj:KQ51_01759, pvl:AOB99_08105, cdc:CD196_0315, cdf:CD630_23200, cdf:CD630_34800, hor:Hore_17930, cdf:CD630_35140, snu:SPNA45_01674, mkr:MKOR_00050, cdc:CD196_3453